Pathway: Glycine, serine and threonine metabolism - Chlamydia trachomatis RC-F(s)/342
KEGG pathway ctfs00260
Organism: Chlamydia trachomatis RC-F(s)/342 (Prokaryotes > Bacteria > Chlamydiota > Chlamydia)
Genes are placed on KEGG's reference pathway by orthology. The organism may not use every step.
Class: Metabolism > Amino acid metabolism

## Reactions
L-Aspartate => 4-Phospho-L-aspartate. ATP + L-Aspartate <=> ADP + 4-Phospho-L-aspartate (R00480, EC 2.7.2.4). Catalysed by aspartate kinase: CTRC342_01925.
4-Phospho-L-aspartate => L-Aspartate 4-semialdehyde. L-Aspartate 4-semialdehyde + Orthophosphate + NADP+ <=> 4-Phospho-L-aspartate + NADPH + H+ (R02291, EC 1.2.1.11). Catalysed by aspartate-semialdehyde dehydrogenase: CTRC342_01930.
Glycine <=> L-Serine. 5,10-Methylenetetrahydrofolate + Glycine + H2O <=> Tetrahydrofolate + L-Serine (R00945, EC 2.1.2.1). Catalysed by glycine hydroxymethyltransferase: CTRC342_02285.
Dihydrolipoylprotein => Lipoylprotein. Dihydrolipoylprotein + NAD+ <=> Lipoylprotein + NADH + H+ (R03815, EC 1.8.1.4). Catalysed by dihydrolipoyl dehydrogenase: CTRC342_02975.
L-Serine => Phosphatidylserine. CDP-diacylglycerol + L-Serine <=> CMP + Phosphatidylserine (R01800, EC 2.7.8.8). Catalysed by CDP-diacylglycerol---serine O-phosphatidyltransferase: CTRC342_04615.
L-Serine => L-Tryptophan. L-Serine + Indoleglycerol phosphate <=> L-Tryptophan + D-Glyceraldehyde 3-phosphate + H2O (R02722, EC 4.2.1.20). Catalysed by tryptophan synthase alpha chain: CTRC342_00920; tryptophan synthase beta chain: CTRC342_00915.
2-Phospho-D-glycerate <=> 3-Phospho-D-glycerate (R01518, EC 5.4.2.11). Catalysed by 2,3-bisphosphoglycerate-dependent phosphoglycerate mutase: CTRC342_03885.

## Other genes on the map
CTRC342_01490: glycine cleavage system protein H [K02437]
